blankName (JBiaggi/GECKO): Riboflavin metabolism
Organism: Yarrowia lipolytica CLIB122
11 reactions and 9 genes.

1. acid phosphatase (secreted)
   FMN [extracellular] + H2O [extracellular] + 1.26682 prot_Q6CCS5 [cytoplasm] → phosphate [extracellular] + riboflavin [extracellular]
   Genes: YALI0C06930g

2. 3,4-dihydroxy-2-butanone-4-phosphate synthase
   D-ribulose 5-phosphate + 0.0567394 prot_Q6CF99 → H+_p+1 + formate + 2-hydroxy-3-oxobutyl phosphate  (cytoplasm)
   Genes: YALI0B08965g

3. 2,5-diamino-6-ribitylamino-4(3H)-pyrimidinone 5'-phosphate deaminase
   H+_p+1 + H2O + 2,5-diamino-6-(5-phosphono)ribitylamino-4(3H)-pyrimidinone + 4.08126 prot_Q6C1Z1 → 5-amino-6-(5-phosphoribitylamino)uracil + ammonium  (cytoplasm)
   Genes: YALI0F12199g

4. 2,5-diamino-6-ribosylamino-4(3H)-pyrimidinone 5'-phosphate reductase (NADPH)
   H+_p+1 + 2,5-diamino-4-hydroxy-6-(5-phosphoribosylamino)pyrimidine + NADPH + 0.173664 prot_Q6CA24 → 2,5-diamino-6-(5-phosphono)ribitylamino-4(3H)-pyrimidinone + NADP(+)  (cytoplasm)
   Genes: YALI0D06501g

5. FMN adenylyltransferase
   H+_p+1 + ATP + FMN + 1.55773 prot_Q6C7T3 → diphosphate + FAD  (cytoplasm)
   Genes: YALI0D25564g

6. riboflavin synthase
   5-amino-6-(D-ribitylamino)uracil + 2-hydroxy-3-oxobutyl phosphate + 0.198834 prot_Q6CH62 → 2 H2O + phosphate + 6,7-dimethyl-8-(1-D-ribityl)lumazine  (cytoplasm)
   Genes: YALI0A12045g

7. riboflavin synthase
   2 6,7-dimethyl-8-(1-D-ribityl)lumazine + 0.789197 prot_Q6CDE7 → riboflavin + 5-amino-6-(D-ribitylamino)uracil  (cytoplasm)
   Genes: YALI0C01111g

8. riboflavin kinase
   ATP + riboflavin + 0.763249 prot_Q6CG11 → H+_p+1 + ADP + FMN  (cytoplasm)
   Genes: YALI0B01826g

9. GTP cyclohydrolase II
   GTP + 3 H2O + 0.022302 prot_Q6C7A9 → 2 H+_p+1 + diphosphate + formate + 2,5-diamino-4-hydroxy-6-(5-phosphoribosylamino)pyrimidine  (cytoplasm)
   Genes: YALI0E02288g

10. riboflavin kinase
   ATP [mitochondrion] + riboflavin [mitochondrion] + 0.763249 prot_Q6CG11 [cytoplasm] → ADP [mitochondrion] + H+_p+1 [mitochondrion] + FMN [mitochondrion]
   Genes: YALI0B01826g

11. FMN adenylyltransferase
   H+_p+1 [mitochondrion] + ATP [mitochondrion] + FMN [mitochondrion] + 0.844042 prot_standard [cytoplasm] → diphosphate [mitochondrion] + FAD [mitochondrion]

Genes: YALI0C06930g, YALI0F12199g, YALI0D06501g, YALI0B08965g, YALI0D25564g, YALI0E02288g, YALI0B01826g, YALI0A12045g, YALI0C01111g